One subsystem of AGORA2 Escherichia coli O104 H4 str Ec11 4988, a genome-scale metabolic model of Escherichia coli O104 H4 str Ec11 4988, version 2.01: 3 reactions and 2 genes.

- 3-Hydroxy-OPC4-CoA + Nicotinamide adenine dinucleotide ⇌ 3-Oxo-OPC4-CoA + proton + Nicotinamide adenine dinucleotide - reduced in the cytosol. 3-Hydroxy-OPC4-CoA :NAD+ Oxidoreductase, encoded by BAE65_RS21670 or BAE65_RS12895.
- 3-Hydroxy-OPC6-CoA + Nicotinamide adenine dinucleotide ⇌ 3-Oxo-OPC6-CoA + proton + Nicotinamide adenine dinucleotide - reduced in the cytosol. 3-Hydroxy-OPC6-CoA:NAD+ Oxidoreductase, encoded by BAE65_RS12895 or BAE65_RS21670.
- 3-Hydroxy-OPC8-CoA + Nicotinamide adenine dinucleotide ⇌ 3-Oxo-OPC8-CoA + proton + Nicotinamide adenine dinucleotide - reduced in the cytosol. 3-Hydroxy-OPC8-CoA:NAD+ Oxidoreductase, encoded by BAE65_RS12895 or BAE65_RS21670.

Subsystem: Fatty acid biosynthesis